iCth446 (TrinhLab/ctherm-gem): Methionine Metabolism
Organism: an organism or community that the file does not name
10 reactions.
The model file names no subsystems; reactions are grouped by the subsystem or pathway that their identifiers have in BiGG, VMH, KEGG or MetaCyc, so a group may be only a fragment of its pathway.

reaction | equation | compartment | EC | gene rule | PMID
Homoserine O-succinyltransferase | L-Homoserine + Succinyl-CoA => O-Succinyl-L-homoserine + CoA | cytoplasm | 2.3.1.46 | - | -
O succinylhomoserine lyase  elimination   reversible | O-Succinyl-L-homoserine + H2O <=> Succinate + H+ + 2-Oxobutyrate + NH3 | cytoplasm | 2.5.1.48, 4.2.99.9, 4.3.1 | - | -
O-succinylhomoserine lyase (H2S) | O-Succinyl-L-homoserine + H2S <=> Succinate + H+ + Homocysteine | cytoplasm | 2.5.1.-, 2.5.1.48 | - | -
Methionine synthase | Homocysteine + 5-Methyltetrahydrofolate => L-Methionine + Tetrahydrofolate | cytoplasm | 2.1.1.13 | - | -
Methionine adenosyltransferase | L-Methionine + H2O + ATP => S-Adenosyl-L-methionine + Phosphate + PPi | cytoplasm | 2.5.1.6 | - | -
Cystathionine beta synthase | Homocysteine + L-Serine => Cystathionine + H2O | cytoplasm | 4.2.1.22 | - | -
Cystathionine g lyase | Cystathionine + H2O => 2-Oxobutyrate + L-Cysteine + NH3 | cytoplasm | 4.4.1.1 | - | -
Cystathionine b-lyase | Cystathionine + H2O => Homocysteine + Pyruvate + NH3 | cytoplasm | 4.4.1.8 | - | -
O acetylhomoserine  thiol  lyase | MTTL + O-Acetyl-L-homoserine => L-Methionine + Acetate + H+ | cytoplasm | 2.5.1.49 | - | -
O acetylhomoserine  thiol  lyase | H2S + O-Acetyl-L-homoserine => Acetate + H+ + Homocysteine | cytoplasm | 2.5.1.49 | - | -